filtered-Reactions.tbl (DriesClose/Validation-PaRMMoSaHN): glycine cleavage
Organism: an organism or community that the file does not name
7 reactions and 1 gene.

1. pyruvate:NAD+ 2-oxidoreductase (CoA-acetylating), EC 1.8.1.4, 1.6.4.3
   Pyruvate + NAD + CoA -> CO2 + NADH + Acetyl-CoA  (cytosol)
   Genes: OCPOBL_27255

2. glycine synthase, EC 1.8.1.4, 1.6.4.3
   NAD + Glycine + Tetrahydrofolate -> CO2 + NH3 + NADH + 5-10-Methylenetetrahydrofolate  (cytosol)
   Genes: OCPOBL_27255

3. Dihydrolipoamide:NAD+ oxidoreductase, EC 1.8.1.4, 1.6.4.3
   NAD + Dihydrolipoamide <-> H+ + NADH + Lipoamide  (cytosol)
   Genes: OCPOBL_27255

4. 2-oxoadipate dehydrogenase complex, EC 1.8.1.4, 1.6.4.3
   H+ + NAD + CoA + 2-Oxoadipate -> CO2 + NADH + Glutaryl-CoA  (cytosol)
   Genes: OCPOBL_27255

5. dihydrolipoylprotein:NAD+ oxidoreductase, EC 1.8.1.4, 1.6.4.3
   NAD + Dihydrolipolprotein <-> H+ + NADH + Lipoylprotein  (cytosol)
   Genes: OCPOBL_27255

6. 2-Oxoglutarate dehydrogenase complex, EC 1.8.1.4, 1.6.4.3
   NAD + 2-Oxoglutarate + CoA -> CO2 + NADH + Succinyl-CoA  (cytosol)
   Genes: OCPOBL_27255

7. enzyme N6-(dihydrolipoyl)lysine:NAD+ oxidoreductase, EC 1.8.1.4, 1.6.4.3
   NAD + Dihydrolipoamide-E <-> H+ + NADH + Enzyme N6-(lipoyl)lysine  (cytosol)
   Genes: OCPOBL_27255